Nitrogen metabolism in uncultured Faecalibacterium sp.
Subsystem of 259315.0 (lanl/friendlyNets), a genome-scale metabolic model of uncultured Faecalibacterium sp.. It holds 3 reactions and 1 gene.
The model file names no subsystems; reactions are grouped by the subsystem or pathway that their identifiers have in BiGG, VMH, KEGG or MetaCyc, so a group may be only a fragment of its pathway.

- H2O + NAD + NH3 ⇌ Hydroxylamine + NADH + 2 H+ in the cytosol. ammonia:NAD+ oxidoreductase (EC 1.7.1.10, 1.7.99.1), encoded by SCH75428.1.
- Carbamate + 2 H+ → CO2 + NH3 in the cytosol. carbamate hydro-lyase (EC 3.5.1.110, 4.2.1.104), no gene assigned.
- 2 H+ + Nitrite + Cytochrome c2+ → NO + H2O + Cytochrome c3+ in the cytosol. nitric-oxide:ferricytochrome-c oxidoreductase (EC 1.7.2.1), no gene assigned.